One subsystem of Path2Models BMID000000142001, a genome-scale metabolic model of Vulcanisaeta moutnovskia (strain 768-28): 26 reactions and 42 genes.
The model assigns no subsystems; reactions are grouped by the KEGG pathway of their KEGG reaction, so a group may be only a fragment of its pathway. Arrows are two-way because the pipeline did not curate directions.

- D-fructofuranose 1,6-bisphosphate(4-) <-> D-glyceraldehyde 3-phosphate + glycerone phosphate in the intracellular. D-fructose-1,6-bisphosphate D-glyceraldehyde-3-phosphate-lyase (glycerone-phosphate-forming) (EC 4.1.2.13), encoded by VMUT_RS06540 [VMUT_1263] or fbp [VMUT_2322] or MetaCyc_GHEG_1291_MONOMER or MetaCyc_GHEG_2368_MONOMER. KEGG R01068, R01070.
- D-glyceraldehyde 3-phosphate + acetaldehyde <-> 2-deoxy-D-ribofuranose 5-phosphate(2-) in the intracellular. 2-deoxy-D-ribose-5-phosphate acetaldehyde-lyase (D-glyceraldehyde-3-phosphate-forming) (EC 4.1.2.4), encoded by deoC [VMUT_0857] or MetaCyc_GHEG_877_MONOMER. KEGG R01066.
- H(+) + 2-deoxy-D-ribofuranose 5-phosphate(2-) + ADP <-> ATP + Deoxyribose in the intracellular. R02750 (EC 2.7.1.15), encoded by VMUT_RS00505 [VMUT_0098] or VMUT_RS10700 [VMUT_2070]. KEGG R02750.
- sedoheptulose 7-phosphate(2-) + D-glyceraldehyde 3-phosphate <-> D-xylulose 5-phosphate(2-) + D-ribose 5-phosphate in the intracellular. Sedoheptulose-7-phosphate:D-glyceraldehyde-3-phosphate glycolaldehyde transferase (EC 2.2.1.1), encoded by VMUT_RS12495 [VMUT_1426] or MetaCyc_GHEG_1454_MONOMER. KEGG R01641.
- H(+) + AMP + 5-phosphoribosyl diphosphate <-> ATP + D-ribose 5-phosphate in the intracellular. ATP:D-ribose-5-phosphate diphosphotransferase (EC 2.7.6.1), encoded by prs [VMUT_1751] or MetaCyc_GHEG_1788_MONOMER. KEGG R01049.
- H(+) + ADP + D-ribose 5-phosphate <-> ATP + beta-D-ribose in the intracellular. ATP:D-ribose 5-phosphotransferase (EC 2.7.1.15), encoded by VMUT_RS00505 [VMUT_0098] or VMUT_RS10700 [VMUT_2070]. KEGG R01051.
- D-ribulose 5-phosphate(2-) <-> D-ribose 5-phosphate in the intracellular. D-ribose-5-phosphate aldose-ketose-isomerase (EC 5.3.1.20, 5.3.1.6), encoded by rpiA [VMUT_0780] or MetaCyc_GHEG_797_MONOMER. KEGG R01056.
- D-xylulose 5-phosphate(2-) + D-erythrose 4-phosphate(2-) <-> D-glyceraldehyde 3-phosphate + beta-D-fructofuranose 6-phosphate(2-) in the intracellular. D-Fructose 6-phosphate:D-glyceraldehyde-3-phosphate glycolaldehyde transferase (EC 2.2.1.1), encoded by VMUT_RS12495 [VMUT_1426] or MetaCyc_GHEG_1454_MONOMER. KEGG R01067, R01830.
- H2O + NADP(+) + D-glyceraldehyde 3-phosphate <-> 2 H(+) + 3-phospho-D-glycerate + NADPH in the intracellular. D-glyceraldehyde 3-phosphate:NADP+ oxidoreductase (EC 1.2.1.9), encoded by VMUT_RS03055 [VMUT_0586] or VMUT_RS04500 [VMUT_0871] or VMUT_RS04760 [VMUT_0922] or VMUT_RS04940 [VMUT_0955] or VMUT_RS06025 [VMUT_1163] or VMUT_RS06090 [VMUT_1175] or VMUT_RS06425 [VMUT_1242] or MetaCyc_GHEG_399_MONOMER or MetaCyc_GHEG_619_MONOMER. KEGG R01058.
- pyruvate + D-glyceraldehyde 3-phosphate <-> 2-dehydro-3-deoxy-6-phosphonato-D-gluconate(3-) in the intracellular. 2-dehydro-3-deoxy-D-gluconate-6-phosphate D-glyceraldehyde-3-phosphate-lyase (EC 4.1.2.-, 4.1.2.14), encoded by MetaCyc_GHEG_2074_MONOMER. KEGG R05605.
- H(+) + 2-dehydro-3-deoxy-6-phosphonato-D-gluconate(3-) + ADP <-> ATP + 2-dehydro-3-deoxy-D-gluconate in the intracellular. ATP:2-dehydro-3-deoxy-D-gluconate 6-phosphotransferase (EC 2.7.1.45), encoded by kdgK [VMUT_1837] or MetaCyc_GHEG_1874_MONOMER. KEGG R01541.
- H2O + 2-dehydro-3-deoxy-D-gluconate <-> D-gluconate in the intracellular. D-gluconate hydro-lyase (2-dehydro-3-deoxy-D-gluconate-forming) (EC 4.2.1.39), encoded by VMUT_RS11970 [VMUT_2313] or MetaCyc_GHEG_2357_MONOMER. KEGG R01538.
- H2O + D-glucono-1,5-lactone <-> H(+) + D-gluconate in the intracellular. D-Glucono-1,5-lactone lactonohydrolase (EC 3.1.1.17), no gene assigned. KEGG R01519.
- pyruvate + D-glyceraldehyde <-> 2-dehydro-3-deoxy-D-gluconate in the intracellular. R08570 (EC 4.1.2.-, 4.1.2.14, 4.1.2.21), encoded by MetaCyc_GHEG_2074_MONOMER. KEGG R08570.
- H(+) + D-fructofuranose 1,6-bisphosphate(4-) + ADP <-> ATP + beta-D-fructofuranose 6-phosphate(2-) in the intracellular. ATP:D-fructose-6-phosphate 1-phosphotransferase (EC 2.7.1.11), encoded by VMUT_RS06545 [VMUT_1264] or fbp [VMUT_2322]. KEGG R00756, R04779.
- H2O + D-fructofuranose 1,6-bisphosphate(4-) <-> beta-D-fructofuranose 6-phosphate(2-) + phosphate in the intracellular. D-Fructose-1,6-bisphosphate 1-phosphohydrolase (EC 3.1.3.11), encoded by fbp [VMUT_2322] or VMUT_RS06545 [VMUT_1264]. KEGG R00762, R04780.
- beta-D-fructofuranose 6-phosphate(2-) <-> alpha-D-glucose 6-phosphate(2-) in the intracellular. alpha-D-Glucose 6-phosphate ketol-isomerase (EC 5.3.1.9), encoded by VMUT_RS03810 [VMUT_0737]. KEGG R02740.
- alpha-D-glucose 6-phosphate(2-) <-> beta-D-glucose 6-phosphate(2-) in the intracellular. alpha-D-Glucose 6-phosphate ketol-isomerase (EC 5.1.3.15, 5.3.1.9), encoded by VMUT_RS03810 [VMUT_0737]. KEGG R02739.
- beta-D-fructofuranose 6-phosphate(2-) <-> D-arabino-hex-3-ulose 6-phosphate(2-) in the intracellular. D-arabino-hex-3-ulose-6-phosphate isomerase (EC 5.3.1.27), encoded by hxlB [VMUT_1868] or MetaCyc_GHEG_1905_MONOMER. KEGG R05339, R09780.
- D-ribulose 5-phosphate(2-) + formaldehyde <-> D-arabino-hex-3-ulose 6-phosphate(2-) in the intracellular. D-arabino-hex-3-ulose-6-phosphate formaldehyde-lyase (D-ribulose-5-phosphate-forming) (EC 4.1.2.-, 4.1.2.43), encoded by VMUT_RS01370 [VMUT_0258]. KEGG R05338.
- H(+) + AMP + D-fructofuranose 1,6-bisphosphate(4-) <-> ADP + beta-D-fructofuranose 6-phosphate(2-) in the intracellular. ADP:D-fructose-6-phosphate 1-phosphotransferase (EC 2.7.1.146), encoded by VMUT_RS06545 [VMUT_1264] or fbp [VMUT_2322]. KEGG R05805, R09084.
- H(+) + 2-phospho-D-glycerate + ADP <-> D-glycerate + ATP in the intracellular. ATP:(R)-glycerate 2-phosphotransferase (EC 2.7.1.165, 2.7.1.31), encoded by VMUT_RS01300 [VMUT_0246] or MetaCyc_GHEG_252_MONOMER. KEGG R08572.
- H(+) + reduced ferredoxin + D-glycerate <-> oxidized ferredoxin + H2O + D-glyceraldehyde in the intracellular. glyceraldehyde ferredoxin oxidoreductase (EC 1.2.7.5), encoded by VMUT_RS03055 [VMUT_0586] or VMUT_RS04760 [VMUT_0922] or VMUT_RS04940 [VMUT_0955] or VMUT_RS06025 [VMUT_1163] or VMUT_RS06090 [VMUT_1175] or VMUT_RS06425 [VMUT_1242]. KEGG R08571.
- CO(2) + D-ribulose 5-phosphate(2-) + NADPH <-> 6-phosphonatooxy-D-gluconate + NADP(+) in the intracellular. 6-phospho-D-gluconate:NADP+ 2-oxidoreductase (decarboxylating) (EC 1.1.1.-, 1.1.1.44), encoded by MetaCyc_GHEG_901_MONOMER or MetaCyc_GHEG_972_MONOMER or MetaCyc_GHEG_1270_MONOMER or MetaCyc_GHEG_1281_MONOMER or MetaCyc_GHEG_2279_MONOMER. KEGG R01528.
- H(+) + D-glucono-1,5-lactone + NADPH <-> beta-D-glucose + NADP(+) in the intracellular. beta-D-Glucose:NADP+ 1-oxoreductase (EC 1.1.1.119, 1.1.1.47), encoded by MetaCyc_GHEG_453_MONOMER or MetaCyc_GHEG_1262_MONOMER. KEGG R01521.
- AH2 + D-glucono-1,5-lactone <-> D-glucopyranose + an oxidized electron acceptor in the intracellular. D-glucose:acceptor 1-oxidoreductase (EC 1.1.99.10, 1.1.99.35), encoded by MetaCyc_GHEG_453_MONOMER or MetaCyc_GHEG_1262_MONOMER. KEGG R00305.

Genes: VMUT_RS06540, fbp, MetaCyc_GHEG_1291_MONOMER, MetaCyc_GHEG_2368_MONOMER, VMUT_RS06545, VMUT_RS03810, VMUT_RS00505, VMUT_RS10700, deoC, MetaCyc_GHEG_877_MONOMER, prs, MetaCyc_GHEG_1788_MONOMER, VMUT_RS12495, MetaCyc_GHEG_1454_MONOMER, rpiA, MetaCyc_GHEG_797_MONOMER, kdgK, MetaCyc_GHEG_1874_MONOMER, VMUT_RS11970, MetaCyc_GHEG_2357_MONOMER, VMUT_RS03055, VMUT_RS04760, VMUT_RS04940, VMUT_RS06025, VMUT_RS06090, VMUT_RS06425, VMUT_RS01300, MetaCyc_GHEG_252_MONOMER, VMUT_RS01370, hxlB, MetaCyc_GHEG_1905_MONOMER, VMUT_RS04500, MetaCyc_GHEG_399_MONOMER, MetaCyc_GHEG_619_MONOMER, MetaCyc_GHEG_901_MONOMER, MetaCyc_GHEG_972_MONOMER, MetaCyc_GHEG_1270_MONOMER, MetaCyc_GHEG_1281_MONOMER, MetaCyc_GHEG_2279_MONOMER, MetaCyc_GHEG_2074_MONOMER, MetaCyc_GHEG_453_MONOMER, MetaCyc_GHEG_1262_MONOMER

Subsystem: Pentose phosphate pathway